Riboflavin metabolism in an organism or community that the file does not name
Subsystem of SRR9222511.asm1 (Gibbons-Lab/2021_microbiome_course_data), a genome-scale metabolic model of an organism or community that the file does not name. It holds 3 reactions and 5 genes.
The model file names no subsystems; reactions are grouped by the subsystem or pathway that their identifiers have in BiGG, VMH, KEGG or MetaCyc, so a group may be only a fragment of its pathway.

1. Acid phosphatase (FMN) (ACP1_FMN), EC 3.1.3.102, 3.1.3.2
   FMN C17H19N4O9P + H2O => Phosphate + Riboflavin C17H20N4O6  (cytosol)
   Genes: k141_1403_2 or k141_1494_164 or k141_297_5

2. GTP cyclohydrolase II (GTPCII)
   GTP + 3 H2O => 2 5 Diamino 6 hydroxy 4 5 phosphoribosylamino pyrimidine + Formate + 2 H+ + Diphosphate  (cytosol)
   Genes: k141_2121_32

3. Diaminohydroxyphosphoribosylaminopyrimidine deaminase (DHPPDA)
   2 5 Diamino 6 hydroxy 4 5 phosphoribosylamino pyrimidine + H2O + H+ => 5-Amino-6-(5'-phosphoribosylamino)uracil + Ammonium  (cytosol)
   Genes: k141_2022_15

Genes: k141_1403_2, k141_1494_164, k141_297_5, k141_2022_15, k141_2121_32